A KEGG organism pathway
Organism: Lactiplantibacillus plantarum 16 (Prokaryotes > Bacteria > Bacilli > Lactiplantibacillus)
Derived from the reference map by orthology, which does not show that the pathway is active here.

[Interactions and regulation (reference wiring, genes placed by orthology)]
Lp16_1565 [dltD] binds Lp16_1567 [dltB].
Lp16_1566 [dltC]/Lp16_1077 [dltC] binds D-Alanine.

[Genes]
Lp16_1550: N-acetylmuramoyl-L-alanine amidase [K01448; EC 3.5.1.28]
Lp16_0036: serine protease HtrA [K04771; EC 3.4.21.107]
Lp16_1568: D-alanine--poly(phosphoribitol) ligase subunit 1 [K03367; EC 6.1.1.13]
Lp16_1567: D-alanyl transfer protein DltB [K03739]
Lp16_1566: D-alanine--poly(phosphoribitol) ligase subunit 2 [K14188; EC 6.1.1.13]
Lp16_1077: D-alanine-poly(phosphoribitol) ligase, subunit 2 [K14188; EC 6.1.1.13]
Lp16_1565: poly(glycerophosphate chain) D-alanine transfer protein DltD [K03740]
Lp16_0542: membrane protein [K14205; EC 2.3.2.3]

The pathway described above: Cationic antimicrobial peptide (CAMP) resistance - Lactiplantibacillus plantarum 16
KEGG pathway lpz01503
Class: Human Diseases > Drug resistance: antimicrobial

Cationic antimicrobial peptides (CAMPs) play an important role in host defense against microbial infection and are key components of the innate immune response. These are found among all classes of life ranging from prokaryotes to humans. In addition to the natural peptides, thousands of synthetic variants have been produced. CAMPs weaken the integrity of the bacterial inner and outer membranes and subsequently kill bacterial cells. On the other hand, bacteria have developed a number of mechanisms against CAMPs. These resistance mechanisms include decreased affinity to CAMPs by substitution of anionic cell surface constituents with cationic molecules; biosynthesis and crosslinking of cell envelope components; external trapping mechanisms that bind or neutralize the CAMPs by direct secretion of proteins, or the release of CAMPs binding molecules from the host cell surface; membrane efflux pumps; and production of peptidases.
